Propanoate metabolism in an organism or community that the file does not name
Subsystem of bin50_IDBA_re-assembly_contigs.fa_assembly.RAST.mdl (vicru93/Community-scale-metabolic-modelling-in-AD), a genome-scale metabolic model of an organism or community that the file does not name. It holds 7 reactions and 11 genes.
The model file names no subsystems; reactions are grouped by the subsystem or pathway that their identifiers have in BiGG, VMH, KEGG or MetaCyc, so a group may be only a fragment of its pathway.

1. glycerone-phosphate phosphate-lyase (methylglyoxal-forming) (rxn00748_c0), EC 4.2.3.3
   Glycerone-phosphate → Phosphate + 2-Oxopropanal  (cytosol)
   Genes: bin50_IDBA_re-assembly_contigs.fa_assembly.RAST.CDS.295_mRNA and bin50_IDBA_re-assembly_contigs.fa_assembly.RAST.CDS.295
   Rhea 17940, 17938; KEGG R01016; MetaNetX MNXR101551

2. Propionyladenylate:CoA propionyltransferase (rxn00675_c0), EC 6.2.1.1, 6.2.1.17
   CoA + Propionyladenylate → AMP + H+ + Propionyl-CoA  (cytosol)
   Genes: bin50_IDBA_re-assembly_contigs.fa_assembly.RAST.CDS.13 and bin50_IDBA_re-assembly_contigs.fa_assembly.RAST.CDS.1331 and bin50_IDBA_re-assembly_contigs.fa_assembly.RAST.CDS.1331_mRNA and bin50_IDBA_re-assembly_contigs.fa_assembly.RAST.CDS.13_mRNA
   KEGG R00926; MetaNetX MNXR138680

3. propanoyl-CoA:phosphate propanoyltransferase (rxn00670_c0), EC 2.3.1.222, 2.3.1.-, 2.3.1.8
   Phosphate + Propionyl-CoA ⇌ CoA + Propionyl phosphate  (cytosol)
   Genes: bin50_IDBA_re-assembly_contigs.fa_assembly.RAST.CDS.925
   Rhea 28047, 28049; KEGG R00921; MetaNetX MNXR102416

4. (2S,3R)-3-Hydroxybutane-1,2,3-tricarboxylate hydro-lyase (rxn03061_c0), EC 4.2.1.99
   Methylisocitrate ⇌ H2O + cis-2-Methylaconitate  (cytosol)
   Genes: bin50_IDBA_re-assembly_contigs.fa_assembly.RAST.CDS.907
   Rhea 17944; KEGG R04425; MetaNetX MNXR138612, MNXR101580

5. Propane-1,3-diol:NAD+ 1-oxidoreductase (rxn01710_c0), EC 1.1.1.202, 1.1.1.1
   NADH + H+ + Propanal ⇌ NAD + Optal  (cytosol)
   Genes: bin50_IDBA_re-assembly_contigs.fa_assembly.RAST.CDS.1227
   Rhea 50707; KEGG R02377; MetaNetX MNXR95727

6. 2-oxobutanoate:ferredoxin 2-oxidoreductase (CoA-propanoylating) (rxn14178_c0), EC 1.2.7.2, 1.2.7.1
   CoA + 2-Oxobutyrate + 2 Oxidizedferredoxin → CO2 + H+ + Propionyl-CoA + 2 Reducedferredoxin  (cytosol)
   Genes: bin50_IDBA_re-assembly_contigs.fa_assembly.RAST.CDS.888 and bin50_IDBA_re-assembly_contigs.fa_assembly.RAST.CDS.888_mRNA
   KEGG R01199; MetaNetX MNXR106860

7. 1-aminocyclopropane-1-carboxylate aminohydrolase (isomerizing) (rxn00738_c0), EC 3.5.99.7, 4.1.99.4
   NH3 + 2-Oxobutyrate → 1-Aminocyclopropane-1-carboxylate + H2O  (cytosol)
   Rhea 16936, 16934; KEGG R00997; MetaNetX MNXR95217